Tyrosine metabolism in Ilyobacter polytropus (strain DSM 2926 / CuHBu1)
Subsystem of Path2Models BMID000000140881, a genome-scale metabolic model of Ilyobacter polytropus (strain DSM 2926 / CuHBu1). It holds 9 reactions and 15 genes.
The model assigns no subsystems; reactions are grouped by the KEGG pathway of their KEGG reaction, so a group may be only a fragment of its pathway. Arrows are two-way because the pipeline did not curate directions.

1. L-tyrosine:2-oxoglutarate aminotransferase, EC 2.6.1.1, 2.6.1.5, 2.6.1.57, 2.6.1.9
   2-oxoglutarate + L-tyrosine zwitterion <=> 3-(4-hydroxyphenyl)pyruvate + L-glutamate  (intracellular)
   Genes: Ilyop_1756 or Ilyop_2504 or Ilyop_1685 or Ilyop_2702 or Ilyop_2409 or MetaCyc_GJ9I_2593_MONOMER

2. L-Tyrosine:oxygen oxidoreductase (deaminating), EC 1.4.3.2
   H(+) + H2O + dioxygen + L-tyrosine zwitterion <=> H(+) + NH4(+) + 3-(4-hydroxyphenyl)pyruvate + hydrogen peroxide  (intracellular)
   Genes: Ilyop_1685 or Ilyop_1756 or Ilyop_2409 or Ilyop_2504 or Ilyop_2702

3. L-tyrosine:pyruvate aminotransferase, EC 2.6.1.58
   pyruvate + L-tyrosine zwitterion <=> 3-(4-hydroxyphenyl)pyruvate + L-alanine zwitterion  (intracellular)
   Genes: Ilyop_1685 or Ilyop_1756 or Ilyop_2409 or Ilyop_2504 or Ilyop_2702

4. R03943, EC 2.1.1.-
   H(+) + S-adenosyl-L-homocysteine + Hordenine <=> S-adenosyl-L-methionine + N-methyltyraminium  (intracellular)
   Genes: Ilyop_1277

5. 4-fumarylacetoacetate fumarylhydrolase, EC 3.7.1.2
   H2O + 4-fumarylacetoacetate(2-) <=> H(+) + acetoacetate + fumarate(2-)  (intracellular)
   Genes: MetaCyc_GJ9I_270_MONOMER or MetaCyc_GJ9I_1003_MONOMER

6. Succinate-semialdehyde:NADP+ oxidoreductase, EC 1.2.1.16, 1.2.1.79
   2 H(+) + succinate(2-) + NADPH <=> 4-oxobutanoate + H2O + NADP(+)  (intracellular)

7. Succinate-semialdehyde:NAD+ oxidoreductase, EC 1.2.1.16, 1.2.1.24
   2 H(+) + NADH(2-) + succinate(2-) <=> 4-oxobutanoate + H2O + NAD(+)  (intracellular)
   Genes: MetaCyc_GJ9I_123_MONOMER

8. 3,4-dihydroxyphenylethyleneglycol:NAD+ oxidoreductase, EC 1.1.1.1
   3,4-dihydroxyphenylethyleneglycol + NAD(+) <=> H(+) + NADH(2-) + 3,4-dihydroxymandelaldehyde  (intracellular)
   Genes: Ilyop_0504 or Ilyop_1230 or MetaCyc_GJ9I_522_MONOMER or MetaCyc_GJ9I_666_MONOMER or MetaCyc_GJ9I_1256_MONOMER

9. 4-Hydroxyphenylethanol:NAD+ oxidoreductase, EC 1.1.1.1, 1.1.1.90
   H(+) + NADH(2-) + (4-hydroxyphenyl)acetaldehyde <=> 2-(4-hydroxyphenyl)ethanol + NAD(+)  (intracellular)
   Genes: MetaCyc_GJ9I_522_MONOMER or MetaCyc_GJ9I_666_MONOMER or MetaCyc_GJ9I_1256_MONOMER